One subsystem of 28137.14 (emmamglass/PATHGENN), a genome-scale metabolic model of Prevotella veroralis: 17 reactions and 20 genes.
The model file names no subsystems; reactions are grouped by the subsystem or pathway that their identifiers have in BiGG, VMH, KEGG or MetaCyc, so a group may be only a fragment of its pathway.
The model names genes by KEGG entries, such as pfus:ADJ77_07765. These are probably homologs, not this organism's own genes.

1. 5'-methylthioadenosine nucleosidase, EC 3.2.2.16, 3.2.2.9
   5-Methylthioadenosine + H2O <-> 5-Methylthio-D-ribose + Adenine  (cytosol)
   Genes: pfus:ADJ77_07765

2. S-Adenosyl-L-homocysteine homocysteinylribohydrolase, EC 3.2.2.9
   S-Adenosyl-homocysteine + H2O <-> S-Ribosylhomocysteine + Adenine  (cytosol)
   Genes: pfus:ADJ77_07765

3. S-(5-deoxy-D-ribos-5-yl)-L-homocysteine homocysteine-lyase[(4S)-4,5-dihydroxypentan-2,3-dione-forming], EC 4.4.1.21
   S-Ribosylhomocysteine -> N-(3-Oxododecanoyl)homoserine lactone + Homocysteine  (cytosol)
   Genes: pje:CRM71_13110

4. 5-Methyltetrahydrofolate:L-homocysteine S-methyltransferase, EC 2.1.1.13
   Homocysteine + 5-Methyltetrahydrofolate <-> L-Methionine + Tetrahydrofolate  (cytosol)
   Genes: pmz:HMPREF0659_A6783 or daa:AKL17_2636

5. Methionine Adenosyltransferase, EC 2.5.1.6
   H2O + ATP + L-Methionine -> Phosphate + PPi + S-Adenosyl-L-methionine + H+  (cytosol)
   Genes: pfus:ADJ77_10425 or pje:CRM71_07735

6. DNA (cytosine-5-)-methyltransferase, EC 2.1.1.37
   S-Adenosyl-L-methionine + DNA cytosine <-> DNA 5-methylcytosine + S-Adenosyl-homocysteine + H+  (cytosol)
   Genes: een:BBD30_02145 or pfus:ADJ77_01270 or ank:AnaeK_3948

7. 2-keto-4-methylthiobutyrate transamination, EC 2.6.1.5, 2.6.1.57
   4-methylthio 2-oxobutyrate + L-Glutamate <-> 2-Oxoglutarate + L-Methionine  (cytosol)
   Genes: mdv:C5Q96_00430

8. L-Cysteate:2-oxoglutarate aminotransferase, EC 2.6.1.1
   L-Cysteate + 2-Oxoglutarate <-> 3-Sulfopyruvate + L-Glutamate  (cytosol)
   Genes: pfus:ADJ77_04310 or pmz:HMPREF0659_A6793

9. 3-Sulfino-L-Alanine:2-Oxoglutarate Aminotransferase, EC 2.6.1.1
   3-Sulfinoalanine + 2-Oxoglutarate <-> 3-Sulfinopyruvate + L-Glutamate  (cytosol)
   Genes: pfus:ADJ77_04310 or pmz:HMPREF0659_A6793

10. CGT, EC 2.6.1.1, 2.6.1.3
   Mercaptopyruvate + L-Glutamate <-> 2-Oxoglutarate + L-Cysteine  (cytosol)
   Genes: pfus:ADJ77_04310 or pmz:HMPREF0659_A6793

11. L-Cysteine Hydrogen-Sulfide-Lyase (Deaminating; Pyruvate-Forming), EC 4.1.99.1, 4.4.1.1, 4.4.1.28
   H2O + L-Cysteine -> NH3 + Pyruvate + H+ + H2S  (cytosol)
   Genes: mvu:Metvu_0638

12. Cysteine Synthase, EC 2.5.1.47, 2.5.1.65
   H2S + O-Acetyl-L-serine -> Acetate + L-Cysteine  (cytosol)
   Genes: pfla:Pflav_073950 or pmz:HMPREF0659_A6111

13. (R)-2-hydroxyacid:NAD+ oxidoreductase, EC 1.1.1.272, 1.1.1.337
   (2R)-3-Sulfolactate + NAD <-> NADH + H+ + 3-Sulfopyruvate  (cytosol)
   Genes: pdn:HMPREF9137_0880

14. L-Methionine methanethiol-lyase (deaminating), EC 4.4.1.11
   H2O + L-Methionine -> 2-Oxobutyrate + MTTL + NH3  (cytosol)
   Genes: cbi:CLJ_B0032

15. L-methionine:oxidized-thioredoxin S-oxidoreductase, EC 1.8.4.13, 1.8.4.14
   H2O + L-Methionine + trdox <-> L-Methionine S-oxide + trdrd  (cytosol)
   Genes: pje:CRM71_05850

16. L-Serine hydro-lyase (deaminating), EC 4.3.1.17
   L-Serine <-> Dehydroalanine + H2O  (cytosol)
   Genes: pmz:HMPREF0659_A5807

17. Serine Acetyltransferase, EC 2.3.1.30
   Acetyl-CoA + L-Serine <-> CoA + O-Acetyl-L-serine  (cytosol)
   Genes: pmz:HMPREF0659_A6749

Genes: pfus:ADJ77_07765, pfla:Pflav_073950, pmz:HMPREF0659_A6111, pmz:HMPREF0659_A6783, daa:AKL17_2636, een:BBD30_02145, pfus:ADJ77_01270, ank:AnaeK_3948, pfus:ADJ77_10425, pje:CRM71_07735, mdv:C5Q96_00430, mvu:Metvu_0638, pje:CRM71_13110, pmz:HMPREF0659_A5807, cbi:CLJ_B0032, pje:CRM71_05850, pmz:HMPREF0659_A6749, pfus:ADJ77_04310, pmz:HMPREF0659_A6793, pdn:HMPREF9137_0880

Subsystem: Cysteine and methionine metabolism